Pathway: Pentose and glucuronate interconversions - Listeria monocytogenes F2365 (serotype 4b)
KEGG pathway lmf00040
Organism: Listeria monocytogenes F2365 (serotype 4b) (Prokaryotes > Bacteria > Bacilli > Listeria)
Projected from a reference pathway through KEGG orthologs, so not all of it need apply to this organism.
Class: Metabolism > Carbohydrate metabolism

## Reactions
Xylitol <=> D-Xylulose. Xylitol + NAD+ <=> D-Xylulose + NADH + H+ (R01896, EC 1.1.1.14). Catalysed by L-iditol 2-dehydrogenase: LMOf2365_2643, LMOf2365_2644, LMOf2365_0535.
D-Glucose 1-phosphate => UDP-glucose. UTP + D-Glucose 1-phosphate <=> Diphosphate + UDP-glucose (R00289, EC 2.7.7.9). Catalysed by UTP--glucose-1-phosphate uridylyltransferase: galU (LMOf2365_1099).
L-Xylulose <=> L-Xylulose 1-phosphate. ATP + L-Xylulose <=> ADP + L-Xylulose 1-phosphate (R01902, EC 2.7.1.5). Catalysed by rhamnulokinase: rhaB (LMOf2365_2839).
L-Xylulose 1-phosphate <=> Glycerone phosphate + Glycolaldehyde (R01785, EC 4.1.2.19). Catalysed by rhamnulose-1-phosphate aldolase: rhaD (LMOf2365_2837).
D-Ribulose 5-phosphate <=> D-Xylulose 5-phosphate (R01529, EC 5.1.3.1). Catalysed by ribulose-phosphate 3-epimerase: rpe-3 (LMOf2365_2639), rpe-2 (LMOf2365_1846), rpe-1 (LMOf2365_0534), LMOf2365_2641, LMOf2365_0528.
D-Ribitol 5-phosphate <=> D-Ribulose 5-phosphate. D-Ribitol 5-phosphate + NADP+ <=> D-Ribulose 5-phosphate + NADPH + H+ (R01525, EC 1.1.1.405). Catalysed by ribitol-5-phosphate 2-dehydrogenase (NADP+): LMOf2365_1101.
D-Ribulose 1-phosphate <=> Glycerone phosphate + Glycolaldehyde (R12696, EC 4.1.2.17). Catalysed by L-fuculose-phosphate aldolase: LMOf2365_2126.
D-Ribitol 5-phosphate <=> CDP-ribitol. CTP + D-Ribitol 5-phosphate <=> Diphosphate + CDP-ribitol (R02921, EC 2.7.7.40). Catalysed by D-ribitol-5-phosphate cytidylyltransferase: LMOf2365_1100.
